One subsystem of 2702.328 (emmamglass/Gardnerella_Pangenome), a genome-scale metabolic model of Gardnerella vaginalis: 3 reactions and 5 genes.
The model file names no subsystems; reactions are grouped by the subsystem or pathway that their identifiers have in BiGG, VMH, KEGG or MetaCyc, so a group may be only a fragment of its pathway.
The model names genes by KEGG entries, such as bad:BAD_1085. These are probably homologs, not this organism's own genes.

1. Udp-N-Acetylmuramoyl-L-Alanyl-D-Glutamate:(L)-Meso-2,6-Diaminoheptanedioate Gamma-Ligase (Adp-Forming), EC 6.3.2.13
   meso-2,6-Diaminopimelate + ATP + UDP-N-acetylmuramoyl-L-alanyl-D-glutamate → UDP-N-acetylmuramoyl-L-alanyl-D-gamma-glutamyl-meso-2-6-diaminopimelate + ADP + Phosphate + H+  (cytosol)
   Genes: bad:BAD_1085 or sanw:G7063_06460

2. UDP-N-acetylmuramoyl-L-alanyl-D-glutamyl-meso-2,6-diaminopimeloyl-D-alanyl-D-alanine synthetase, EC 6.3.2.10, 6.3.2.15
   Ala-Ala + UDP-N-acetylmuramoyl-L-alanyl-D-gamma-glutamyl-meso-2-6-diaminopimelate + ATP ⇌ ADP + Phosphate + H+ + UDP-N-acetylmuramoyl-L-alanyl-D-glutamyl-6-carboxy-L-lysyl-D-alanyl- D-alanine  (cytosol)
   Genes: slac:SKTS_14590 or gvh:HMPREF9231_1087

3. N-Succinyl-LL-2,6-diaminoheptanedioate amidohydrolase, EC 3.5.1.18
   N-Succinyl-L-2,6-diaminopimelate + H2O ⇌ LL-2,6-Diaminopimelate + Succinate  (cytosol)
   Genes: sgo:SGO_0459

Genes: slac:SKTS_14590, gvh:HMPREF9231_1087, bad:BAD_1085, sanw:G7063_06460, sgo:SGO_0459

Subsystem: Lysine biosynthesis